Rectum.out.p_ctg.gfa.seq.fa.len.circular.fa.160 (ParkinsonLab/ChickenGIT_modeling): pyrimidine deoxyribonucleotides biosynthesis from CTP
Organism: an organism or community that the file does not name
3 reactions and 3 genes.

1. ATP phosphohydrolase (protein-secreting) (rxn00062_c0), EC 7.6.2.2, 3.6.3.44
   H2O + ATP => ADP + Phosphate + H+  (cytosol)
   Genes: Rectum_out_p_ctg_gfa_seq_fa_len_circular_444117_445802 or Rectum_out_p_ctg_gfa_seq_fa_len_circular_446113_447693
   KEGG R00086; MetaNetX MNXR96131

2. dCMP aminohydrolase (rxn01217_c0), EC 3.5.4.12
   H2O + H+ + dCMP => NH3 + dUMP  (cytosol)
   Genes: Rectum_out_p_ctg_gfa_seq_fa_len_circular_316161_316640
   KEGG R01663; MetaNetX MNXR97185

3. dCMP deaminase (CMP) (rxn10054_c0), EC 3.5.4.12
   H2O + H+ + CMP => NH3 + UMP  (cytosol)
   Genes: Rectum_out_p_ctg_gfa_seq_fa_len_circular_316161_316640

Genes: Rectum_out_p_ctg_gfa_seq_fa_len_circular_444117_445802, Rectum_out_p_ctg_gfa_seq_fa_len_circular_446113_447693, Rectum_out_p_ctg_gfa_seq_fa_len_circular_316161_316640